One subsystem of 471876.6 (emmamglass/PATHGENN), a genome-scale metabolic model of Streptococcus pyogenes NZ131: 8 reactions and 3 genes.
The model file names no subsystems; reactions are grouped by the subsystem or pathway that their identifiers have in BiGG, VMH, KEGG or MetaCyc, so a group may be only a fragment of its pathway.
Gene identifiers with a prefix, such as blau:DQQ01_10870, appear to be sequence matches in KEGG and can belong to other species.

1. R05614, EC 2.1.1.64
   S-Adenosyl-L-methionine + 2-Octaprenyl-3-methyl-5-hydroxy-6-methoxy-1,4-benzoquinone <-> S-Adenosyl-homocysteine + Ubiquinone-8 + 3 H+  (cytosol)
   Genes: blau:DQQ01_10870

2. S-Adenosyl-L-Methionine:3-(All-Trans-Octaprenyl)Benzene-1,2-Diol 2-O-Methyltransferase, EC 2.1.1.222
   2-Octaprenyl-6-hydroxyphenol + S-Adenosyl-L-methionine <-> 2-Octaprenyl-6-methoxyphenol + S-Adenosyl-homocysteine + H+  (cytosol)
   Genes: blau:DQQ01_10870

3. S-Adenosyl-L-Methionine:3-Polyprenylcatechol 1-O-Methyltransferase;, EC 2.1.1.-, 2.1.1.222
   3-Polyprenylcatechol + S-Adenosyl-L-methionine <-> 2-Polyprenyl-6-methoxyphenol + S-Adenosyl-homocysteine + H+  (cytosol)
   Genes: blau:DQQ01_10870

4. R08781, EC 2.1.1.114, 2.1.1.64
   2-Polyprenyl-3-methyl-5-hydroxy-6-methoxy-1,4-benzoquinone + S-Adenosyl-L-methionine <-> Q + S-Adenosyl-homocysteine  (cytosol)
   Genes: blau:DQQ01_10870

5. Tyrosine Transaminase, EC 2.6.1.1, 2.6.1.5, 2.6.1.57
   L-Tyrosine + 2-Oxoglutarate <-> p-hydroxyphenylpyruvate + L-Glutamate  (cytosol)
   Genes: mdv:C5Q96_00430

6. 4-Hydroxyphenylpyruvate:Oxygen Oxidoreductase (Hydroxylating,Decarboxylating), EC 1.13.11.27
   O2 + p-hydroxyphenylpyruvate -> Homogentisate + CO2  (cytosol)

7. RXN-2562, EC 2.1.1.95
   delta-Tocopherol + S-Adenosyl-L-methionine -> beta-Tocopherol + S-Adenosyl-homocysteine + H+  (cytosol)
   Genes: cyb:CYB_2403

8. S-adenosyl-L-methionine:gamma-tocopherol 5-O-methyltransferase, EC 2.1.1.95
   gamma-Tocopherol + S-Adenosyl-L-methionine -> Vitamin E + S-Adenosyl-homocysteine + H+  (cytosol)
   Genes: cyb:CYB_2403

Genes: blau:DQQ01_10870, mdv:C5Q96_00430, cyb:CYB_2403

Subsystem: Ubiquinone and other terpenoid-quinone biosynthesis